ModelinRefCondition_pgp183_9_12_15_c (bgoli/cbmpy-dev): Histidine metabolism
Organism: an organism or community that the file does not name
10 reactions.
The model file names no subsystems; reactions are grouped by the subsystem or pathway that their identifiers have in BiGG, VMH, KEGG or MetaCyc, so a group may be only a fragment of its pathway.

1. Imidazole acetaldeyde dehydrogenase (IMACTD), EC 1.2.1.3
   Nicotinamide adenine dinucleotide + H2O + Imidazole-4-acetaldehyde -> 2 H+ + Nicotinamide adenine dinucleotide - reduced + Imidazole-4-acetate  (cytosol)

2. phosphoribosylpyrophosphate synthetase (PRPPS), EC 2.7.6.1
   ATP + alpha-D-Ribose 5-phosphate <-> H+ + AMP + 5-Phospho-alpha-D-ribose 1-diphosphate  (cytosol)

3. ATP phosphoribosyltransferase (ATPPRT), EC 2.4.2.17
   ATP + 5-Phospho-alpha-D-ribose 1-diphosphate -> Diphosphate + 1-(5-Phosphoribosyl)-ATP  (cytosol)

4. phosphoribosyl-ATP pyrophosphatase (PRATPP), EC 3.6.1.31
   H2O + 1-(5-Phosphoribosyl)-ATP -> H+ + Diphosphate + 1-(5-Phosphoribosyl)-AMP  (cytosol)

5. phosphoribosyl-AMP cyclohydrolase (PRAMPC), EC 3.5.4.19
   H2O + 1-(5-Phosphoribosyl)-AMP -> 1-(5-Phosphoribosyl)-5-[(5-phosphoribosylamino)methylideneamino]imidazole-4-carboxamide  (cytosol)

6. Imidazole-glycerol-3-phosphate synthase (IG3PS), EC 2.4.2.-, 4.1.3.-, 4.3.2.
   L-Glutamine + 5-[(5-phospho-1-deoxyribulos-1-ylamino)methylideneamino]-1-(5-phosphoribosyl)imidazole-4-carboxamide -> H+ + L-Glutamate + 5-Amino-1-(5-Phospho-D-ribosyl)imidazole-4-carboxamide + D-erythro-1-(Imidazol-4-yl)glycerol 3-phosphate  (cytosol)

7. imidazoleglycerol-phosphate dehydratase (IGPDH), EC 4.2.1.19
   D-erythro-1-(Imidazol-4-yl)glycerol 3-phosphate -> H2O + 3-(Imidazol-4-yl)-2-oxopropyl phosphate  (cytosol)

8. histidinol-phosphate transaminase (HSTPT), EC 2.6.1.9
   L-Glutamate + 3-(Imidazol-4-yl)-2-oxopropyl phosphate -> 2-Oxoglutarate + L-Histidinol phosphate  (cytosol)

9. histidinol-phosphatase (HISTP), EC 3.1.3.15
   H2O + L-Histidinol phosphate -> Phosphate + L-Histidinol  (cytosol)

10. histidinol dehydrogenase (HISTD), EC 1.1.1.23
   2 Nicotinamide adenine dinucleotide + H2O + L-Histidinol -> 3 H+ + 2 Nicotinamide adenine dinucleotide - reduced + L-Histidine  (cytosol)